A KEGG organism pathway
Organism: Agrobacterium sp. 13-2099-1-2 (Prokaryotes > Bacteria > Alphaproteobacteria > Agrobacterium)
Derived from the reference map by orthology, which does not show that the pathway is active here.

[Genes]
  A6U84_10820: beta-N-acetylhexosaminidase [K12373; EC 3.2.1.52]
  A6U84_05725: glycoside hydrolase family 2 protein [K01192; EC 3.2.1.25]

Name of this pathway: Other glycan degradation - Agrobacterium sp. 13-2099-1-2
KEGG pathway agrz00511
Class: Metabolism > Glycan biosynthesis and metabolism
